Inorganic Ion Transport and Metabolism in Catenulispora acidiphila DSM 44928
Subsystem of KBase model GCF_000024025.1, a genome-scale metabolic model of Catenulispora acidiphila DSM 44928. It holds 13 reactions and 30 genes.
The model file names no subsystems; reactions are grouped by the subsystem or pathway that their identifiers have in BiGG, VMH, KEGG or MetaCyc, so a group may be only a fragment of its pathway.

1. nitrite transport in via proton symport, reversible (rxn05625_c0)
   H+ [extracellular space] + Nitrite [extracellular space] <-> H+ [cytosol] + Nitrite [cytosol]
   Genes: CACI_RS30580

2. Cadmium-translocating P-type ATPase (rxn05516_c0), EC 3.6.3.3, 3.6.3.46, 3.A.3.-.-
   H2O [cytosol] + ATP [cytosol] + Cd2+ [cytosol] -> ADP [cytosol] + Phosphate [cytosol] + H+ [cytosol] + Cd2+ [extracellular space]
   Genes: CACI_RS15670 and CACI_RS12470 and CACI_RS00070 and CACI_RS28125 and CACI_RS43730

3. FMNH2-dependent monooxygenase (sulfoacetate) (rxn08471_c0)
   O2 + FMNH2 + Sulfoacetate -> H2O + Glyoxalate + FMN + H+ + Sulfite  (cytosol)
   Genes: CACI_RS13790 and CACI_RS18775 and CACI_RS13805 and CACI_RS13815 and CACI_RS34220

4. phosphate-transporting ATPase (rxn05145_c0), EC 3.6.3.27, 3.A.1.7.-, 7.3.2.1
   H2O [cytosol] + ATP [cytosol] + Phosphate [extracellular space] <-> ADP [cytosol] + 2 Phosphate [cytosol] + H+ [cytosol]
   Genes: CACI_RS47285 and CACI_RS40820 and CACI_RS02225 and CACI_RS37870 and CACI_RS37875 and CACI_RS02265 and CACI_RS40835 and CACI_RS37855 and CACI_RS02270 and CACI_RS02260

5. zinc transport via ABC system (rxn05150_c0), EC 3.A.1.15.-, 7.2.2.s
   H2O [cytosol] + ATP [cytosol] + Zn2+ [extracellular space] -> ADP [cytosol] + Phosphate [cytosol] + Zn2+ [cytosol] + H+ [cytosol]
   Genes: CACI_RS15900 and CACI_RS34830 and CACI_RS34825 and CACI_RS15895 and CACI_RS34835 and CACI_RS15885

6. K(+)-importing ATPase (rxn10168_c0), EC 3.6.3.10, 3.6.3.12, 7.2.2.d
   H2O [cytosol] + ATP [cytosol] + K+ [extracellular space] -> ADP [cytosol] + Phosphate [cytosol] + H+ [cytosol] + K+ [cytosol]
   Genes: CACI_RS33655 or CACI_RS33640

7. FMN-dependent monooxygenase (taurine) (rxn05737_c0), EC 1.14.14.5
   O2 + Taurine + FMNH2 -> H2O + FMN + H+ + Sulfite + Aminoacetaldehyde  (cytosol)
   Genes: CACI_RS13790 and CACI_RS18775 and CACI_RS13805 and CACI_RS13815 and CACI_RS34220

8. sulfate-transporting ATPase (rxn05153_c0), EC 3.6.3.25
   H2O [cytosol] + ATP [cytosol] + Sulfate [extracellular space] -> ADP [cytosol] + Phosphate [cytosol] + Sulfate [cytosol] + H+ [cytosol]
   Genes: CACI_RS16595

9. ATP phosphohydrolase (ferric-ion-transporting) (rxn05195_c0), EC 3.6.3.30, 7.2.2.e
   H2O [cytosol] + ATP [cytosol] + fe3 [extracellular space] -> ADP [cytosol] + Phosphate [cytosol] + H+ [cytosol] + fe3 [cytosol]

10. Mercury (Hg+2) ABC transporter (rxn10343_c0)
   H2O [cytosol] + ATP [cytosol] + Hg2+ [cytosol] -> ADP [cytosol] + Phosphate [cytosol] + H+ [cytosol] + Hg2+ [extracellular space]
   Genes: CACI_RS15670 and CACI_RS12470 and CACI_RS00070 and CACI_RS28125 and CACI_RS43730

11. FMNH2-dependent monooxygenase (ethanesulfonate) (rxn08469_c0)
   O2 + FMNH2 + ethanesulfonate -> H2O + FMN + H+ + Acetaldehyde + Sulfite  (cytosol)
   Genes: CACI_RS13790 and CACI_RS18775 and CACI_RS13805 and CACI_RS13815 and CACI_RS34220

12. thiosulfate transport via ABC system (rxn05176_c0), EC 3.6.3.25, 7.3.2.d
   H2O [cytosol] + ATP [cytosol] + H2S2O3 [extracellular space] -> ADP [cytosol] + Phosphate [cytosol] + H+ [cytosol] + H2S2O3 [cytosol]
   Genes: CACI_RS16595

13. FMNH2-dependent monooxygenase (rxn08467_c0), EC 1.14.14.5
   O2 + FMNH2 + Isethionate -> H2O + FMN + H+ + Sulfite + Glycolaldehyde  (cytosol)
   Genes: CACI_RS13790 and CACI_RS18775 and CACI_RS13805 and CACI_RS13815 and CACI_RS34220